Cardiolipin Biosynthesis CL(i-13:0/i-14:0/a-13:0/i-18:0) (SMP0057559, PW058480)

Organism: Homo sapiens
Category: Disease

Description
Cardiolipin (CL) is an important component of the inner mitochondrial membrane where it constitutes about 20% of the total lipid composition. It is essential for the optimal function of numerous enzymes that are involved in mitochondrial energy metabolism. (Wikipedia) Cardiolipin biosynthesis occurs mainly in the mitochondria, but there also exists an alternative synthesis route for CDP-diacylglycerol that takes place in the endoplasmic reticulum. This second route may supplement this pathway. All membrane-localized enzymes are coloured dark green in the image. First, dihydroxyacetone phosphate (or glycerone phosphate) from glycolysis is used by the cytosolic enzyme glycerol-3-phosphate dehydrogenase [NAD(+)] to synthesize sn-glycerol 3-phosphate. Second, the mitochondrial outer membrane enzyme glycerol-3-phosphate acyltransferase esterifies an acyl-group to the sn-1 position of sn-glycerol 3-phosphate to form 1-acyl-sn-glycerol 3-phosphate (lysophosphatidic acid or LPA). Third, the enzyme 1-acyl-sn-glycerol-3-phosphate acyltransferase converts LPA into phosphatidic acid (PA or 1,2-diacyl-sn-glycerol 3-phosphate) by esterifying an acyl-group to the sn-2 position of the glycerol backbone. PA is then transferred to the inner mitochondrial membrane to continue cardiolipin synthesis. Fourth, magnesium-dependent phosphatidate cytidylyltransferase catalyzes the conversion of PA into CDP-diacylglycerol. Fifth, CDP-diacylglycerol--glycerol-3-phosphate 3-phosphatidyltransferase synthesizes phosphatidylglycerophosphate (PGP). Sixth, phosphatidylglycerophosphatase and protein-tyrosine phosphatase dephosphorylates PGP to form phosphatidylglycerol (PG). Last, cardiolipin synthase catalyzes the synthesis of cardiolipin by transferring a phosphatidyl group from a second CDP-diacylglycerol to PG. It requires a divalent metal cation cofactor. Newly synthesized cardiolipins undergo remodeling, a process carried out by the enzyme tafazzin. A mutated tafazzin gene disrupts this post-synthetic remodeling and causes Barth syndrome (BTHS), an X-linked human disease (PMID: 16973164). BTHS patients seem to lack acyl specificity and consequently, many potential cardiolipin species can exist (PMID: 16226238).

Reactions
1. NADH + Dihydroxyacetone phosphate + Hydrogen Ion => NAD + Glycerol 3-phosphate; catalyst: Glycerol-3-phosphate dehydrogenase [NAD(+)], cytoplasmic (GPD1)
2. Isotridecanoyl-CoA + Glycerol 3-phosphate => Coenzyme A + LPA(i-13:0/0:0); catalyst: Glycerol-3-phosphate acyltransferase 1, mitochondrial (GPAM)
3. LPA(i-13:0/0:0) + Isotetradecanoyl-CoA => Coenzyme A + PA(i-13:0/i-14:0); catalyst: 1-acyl-sn-glycerol-3-phosphate acyltransferase epsilon (AGPAT5)
4. Cytidine triphosphate + PA(i-13:0/i-14:0) => CDP-DG(i-13:0/i-14:0) + Pyrophosphate; catalyst: Phosphatidate cytidylyltransferase 2 (CDS2); EC 2.7.7.41
5. CDP-DG(i-13:0/i-14:0) + Glycerol 3-phosphate => Cytidine monophosphate + PGP(i-13:0/i-14:0); catalyst: CDP-diacylglycerol--glycerol-3-phosphate 3-phosphatidyltransferase, mitochondrial (PGS1); EC 2.7.8.5
6. Water + PGP(i-13:0/i-14:0) => Phosphate + PG(i-13:0/i-14:0); catalyst: Phosphatidylglycerophosphatase and protein-tyrosine phosphatase 1 (PTPMT1)
7. CDP-DG(a-13:0/i-18:0) + PG(i-13:0/i-14:0) => Cytidine monophosphate + CL(i-13:0/i-14:0/a-13:0/i-18:0); catalyst: Cardiolipin synthase (CRLS1)

Linked pathways
Glycolysis via Dihydroxyacetone phosphate

Proteins
Phosphatidate cytidylyltransferase 2 (CDS2, O95674); Cardiolipin synthase (CRLS1, Q9UJA2); CDP-diacylglycerol--glycerol-3-phosphate 3-phosphatidyltransferase, mitochondrial (PGS1, Q32NB8); Glycerol-3-phosphate acyltransferase 1, mitochondrial (GPAM, Q9HCL2); Glycerol-3-phosphate dehydrogenase [NAD(+)], cytoplasmic (GPD1, P21695); Phosphatidylglycerophosphatase and protein-tyrosine phosphatase 1 (PTPMT1, Q8WUK0); 1-acyl-sn-glycerol-3-phosphate acyltransferase epsilon (AGPAT5, Q9NUQ2)

Metabolites
CDP-DG(a-13:0/i-18:0); CDP-DG(i-13:0/i-14:0); CL(i-13:0/i-14:0/a-13:0/i-18:0); Coenzyme A; Cytidine monophosphate; Cytidine triphosphate; Dihydroxyacetone phosphate; Glycerol 3-phosphate; Hydrogen Ion; Isotetradecanoyl-CoA; Isotridecanoyl-CoA; LPA(i-13:0/0:0); NAD; NADH; PA(i-13:0/i-14:0); PG(i-13:0/i-14:0); PGP(i-13:0/i-14:0); Phosphate; Pyrophosphate; Water

References
PMID 16678169, PMID 21173190, PMID 22409430, PMID 18238778, PMID 16460752, PMID 24549054, PMID 7772607, PMID 14702039, PMID 17974005